# Cardiolipin Biosynthesis CL(18:0/18:0/22:6(4Z,7Z,10Z,13Z,16Z,19Z)/14:0) (PW214159)

Organism: Homo sapiens
Category: Metabolic

## Description
Cardiolipin (CL) is an important component of the inner mitochondrial membrane where it constitutes about 20% of the total lipid composition. It is essential for the optimal function of numerous enzymes that are involved in mitochondrial energy metabolism (Wikipedia). Cardiolipin biosynthesis occurs mainly in the mitochondria, but there also exists an alternative synthesis route for CDP-diacylglycerol that takes place in the endoplasmic reticulum. This second route may supplement this pathway. All membrane-localized enzymes are coloured dark green in the image. First, dihydroxyacetone phosphate (or glycerone phosphate) from glycolysis is used by the cytosolic enzyme glycerol-3-phosphate dehydrogenase [NAD(+)] to synthesize sn-glycerol 3-phosphate. Second, the mitochondrial outer membrane enzyme glycerol-3-phosphate acyltransferase esterifies an acyl-group to the sn-1 position of sn-glycerol 3-phosphate to form 1-acyl-sn-glycerol 3-phosphate (lysophosphatidic acid or LPA). Third, the enzyme 1-acyl-sn-glycerol-3-phosphate acyltransferase converts LPA into phosphatidic acid (PA or 1,2-diacyl-sn-glycerol 3-phosphate) by esterifying an acyl-group to the sn-2 position of the glycerol backbone. PA is then transferred to the inner mitochondrial membrane to continue cardiolipin synthesis. Fourth, magnesium-dependent phosphatidate cytidylyltransferase catalyzes the conversion of PA into CDP-diacylglycerol. Fifth, CDP-diacylglycerol--glycerol-3-phosphate 3-phosphatidyltransferase synthesizes phosphatidylglycerophosphate (PGP). Sixth, phosphatidylglycerophosphatase and protein-tyrosine phosphatase dephosphorylates PGP to form phosphatidylglycerol (PG). Last, cardiolipin synthase catalyzes the synthesis of cardiolipin by transferring a phosphatidyl group from a second CDP-diacylglycerol to PG. It requires a divalent metal cation cofactor.

## Reactions among these elements
1. Dihydroxyacetone phosphate + NADH => Glycerol 3-phosphate + NAD; catalysed by Glycerol-3-phosphate dehydrogenase [NAD(+)], cytoplasmic (GPD1)
2. Stearoyl-CoA + Glycerol 3-phosphate => Coenzyme A + LysoPA(18:0/0:0); catalysed by Glycerol-3-phosphate acyltransferase (GPAM), glycerol-3-phosphate acyltransferase
3. LysoPA(18:0/0:0) + Stearoyl-CoA => PA(18:0/18:0) + Coenzyme A; catalysed by 1-Acyl-sn-glycerol-3-phosphate acyltransferase epsilon (AGPAT5)
4. Cytidine triphosphate + PA(18:0/18:0) => Pyrophosphate + CDP-DG(18:0/18:0); catalysed by Phosphatidate cytidylyltransferase 2 (CDS2)
5. CDP-DG(18:0/18:0) + Glycerol 3-phosphate => PGP(18:0/18:0) + Cytidine monophosphate; catalysed by CDP-diacylglycerol--glycerol-3-phosphate 3-phosphatidyltransferase, mitochondrial (PGS1)

## Proteins
Glycerol-3-phosphate dehydrogenase [NAD(+)], cytoplasmic (GPD1, P21695); 1-Acyl-sn-glycerol-3-phosphate acyltransferase epsilon (AGPAT5, Q9NUQ2); Phosphatidate cytidylyltransferase 2 (CDS2, O95674); CDP-diacylglycerol--glycerol-3-phosphate 3-phosphatidyltransferase, mitochondrial (PGS1, Q32NB8); Phosphatidylglycerophosphatase and protein-tyrosine phosphatase 1 (PTPMT1, Q8WUK0); Cardiolipin synthase (CRLS1, Q9UJA2); Glycerol-3-phosphate acyltransferase

## Genes in the diagram
GPAM

## Metabolites
CDP-DG(18:0/18:0); Coenzyme A; Cytidine monophosphate; Cytidine triphosphate; Dihydroxyacetone phosphate; Glycerol 3-phosphate; Heptadecanoyl-CoA; Hydrogen Ion; LysoPA(18:0/0:0); NAD; NADH; PA(18:0/18:0); PG(16:0/16:0); PGP(18:0/18:0); Phosphate; Pyrophosphate; Stearoyl-CoA; Water

## References
PMID 16678169, PMID 21173190, PMID 22409430, PMID 18238778, PMID 16460752